Butanoate metabolism - Burkholderia mallei 2000031063
KEGG pathway bmai00650
Organism: Burkholderia mallei 2000031063 (Prokaryotes > Bacteria > Betaproteobacteria > Burkholderia)
Derived from the reference map by orthology, which does not show that the pathway is active here.
Class: Metabolism > Carbohydrate metabolism

[GABA (gamma-Aminobutyrate) shunt (module M00027, partly present)]
1) L-Glutamate => 4-Aminobutanoate. Reaction R00261. No gene is listed for this step.
2) 4-Aminobutanoate <=> Succinate semialdehyde. 4-Aminobutanoate + 2-Oxoglutarate <=> Succinate semialdehyde + L-Glutamate (R01648, EC 2.6.1.19). Catalysed by 4-aminobutyrate aminotransferase: DM57_08470.
3) Succinate semialdehyde => Succinate. Succinate semialdehyde + NAD+ + H2O <=> Succinate + NADH + H+ (R00713, EC 1.2.1.16). Catalysed by succinate-semialdehyde dehydrogenase / glutarate-semialdehyde dehydrogenase: gabD (DM57_08465). Alternatively: Succinate semialdehyde + NADP+ + H2O <=> Succinate + NADPH + H+ (R00714, EC 1.2.1.16, 1.2.1.79). Catalysed by succinate-semialdehyde dehydrogenase / glutarate-semialdehyde dehydrogenase: gabD.

[Ketone body biosynthesis, acetyl-CoA => acetoacetate/3-hydroxybutyrate/acetone (module M00088, partly present)]
1) Acetyl-CoA <=> Acetoacetyl-CoA. 2 Acetyl-CoA <=> CoA + Acetoacetyl-CoA (R00238, EC 2.3.1.9). Catalysed by acetyl-CoA C-acetyltransferase: DM57_2115, DM57_3086, DM57_3091.
2) Acetoacetyl-CoA + Acetyl-CoA => (S)-3-Hydroxy-3-methylglutaryl-CoA. Reaction R01978. No gene is listed for this step.
3) (S)-3-Hydroxy-3-methylglutaryl-CoA => Acetoacetate + Acetyl-CoA. Reaction R01360. No gene is listed for this step.
4) Acetoacetate <=> (R)-3-Hydroxybutanoate. (R)-3-Hydroxybutanoate + NAD+ <=> Acetoacetate + NADH + H+ (R01361, EC 1.1.1.30). Catalysed by 3-hydroxybutyrate dehydrogenase: DM57_05100, DM57_09920.
5) From the product of step 3: Acetoacetate => Acetone. Acetoacetate <=> Acetone + CO2 (R01366, EC 4.1.1.4). Catalysed by acetoacetate decarboxylase: DM57_05105.

[Further reactions]
Acetoacetate <=> Acetoacetyl-CoA. Succinyl-CoA + Acetoacetate <=> Succinate + Acetoacetyl-CoA (R00410, EC 2.8.3.5). Catalysed by 3-oxoacid CoA-transferase subunit A: DM57_109; 3-oxoacid CoA-transferase subunit B: DM57_110.
Propan-2-ol <=> Acetone. Propan-2-ol + NAD+ <=> Acetone + NADH + H+ (R10703, EC 1.1.1.-). Catalysed by alcohol dehydrogenase: DM57_12030.
Succinate <=> Fumarate. Quinone + Succinate <=> Hydroquinone + Fumarate (R02164, EC 1.3.5.1). Catalysed by succinate dehydrogenase flavoprotein subunit: DM57_07260; succinate dehydrogenase iron-sulfur subunit: sdhB (DM57_06100), sdhB (DM57_07265); succinate dehydrogenase cytochrome b subunit: DM57_07250; succinate dehydrogenase membrane anchor subunit: DM57_07255.
(R)-Malate <=> Pyruvate. (R)-Malate + NAD+ <=> Pyruvate + CO2 + NADH + H+ (R00215, EC 1.1.1.83). Catalysed by tartrate dehydrogenase/decarboxylase / D-malate dehydrogenase: DM57_14775.
Pyruvate => (S)-2-Acetolactate. (S)-2-Acetolactate + CO2 <=> 2 Pyruvate (R00226, EC 2.2.1.6). Catalysed by acetolactate synthase I/II/III large subunit: DM57_10400, DM57_14315, DM57_1667, DM57_650; acetolactate synthase I/III small subunit: DM57_649.
Crotonoyl-CoA => Butanoyl-CoA. Butanoyl-CoA + NAD+ <=> Crotonoyl-CoA + NADH + H+ (R01171, EC 1.3.1.44). Catalysed by enoyl-[acyl-carrier protein] reductase / trans-2-enoyl-CoA reductase (NAD+): DM57_2939.
Crotonoyl-CoA <=> (S)-3-Hydroxybutanoyl-CoA. (S)-3-Hydroxybutanoyl-CoA <=> Crotonoyl-CoA + H2O (R03026, EC 4.2.1.17). Catalysed by enoyl-CoA hydratase: DM57_12795.
(S)-3-Hydroxybutanoyl-CoA <=> Acetoacetyl-CoA. (S)-3-Hydroxybutanoyl-CoA + NAD+ <=> Acetoacetyl-CoA + NADH + H+ (R01975, EC 1.1.1.35). Catalysed by 3-hydroxyacyl-CoA dehydrogenase: DM57_1889, DM57_2234, DM57_273.
(R)-3-Hydroxybutanoyl-CoA <=> Acetoacetyl-CoA. (R)-3-Hydroxybutanoyl-CoA + NADP+ <=> Acetoacetyl-CoA + NADPH + H+ (R01977, EC 1.1.1.36). Catalysed by acetoacetyl-CoA reductase: DM57_05770, DM57_3087.
(R)-3-Hydroxybutanoyl-CoA <=> Poly-beta-hydroxybutyrate. n (R)-3-Hydroxybutanoyl-CoA <=> Poly-beta-hydroxybutyrate + n CoA (R04254, EC 2.3.1.304). Catalysed by poly[(R)-3-hydroxyalkanoate] polymerase subunit PhaC: DM57_05570, DM57_3085.
Poly-beta-hydroxybutyrate <=> (R)-3-((R)-3-Hydroxybutanoyloxy)butanoate. Poly-beta-hydroxybutyrate + H2O <=> Poly[(R)-3-hydroxybutanoate]x + (R)-3-((R)-3-Hydroxybutanoyloxy)butanoate (R05118, EC 3.1.1.75). Catalysed by poly(3-hydroxybutyrate) depolymerase: DM57_2894, DM57_726.
(R)-3-((R)-3-Hydroxybutanoyloxy)butanoate <=> (R)-3-Hydroxybutanoate. (R)-3-((R)-3-Hydroxybutanoyloxy)butanoate + H2O <=> 2 (R)-3-Hydroxybutanoate (R00048, EC 3.1.1.22). Catalysed by hydroxybutyrate-dimer hydrolase: DM57_820.
4-Hydroxybutanoic acid <=> Succinate semialdehyde. 4-Hydroxybutanoic acid + NAD+ <=> Succinate semialdehyde + NADH + H+ (R01644, EC 1.1.1.61). Catalysed by 4-hydroxybutyrate dehydrogenase: DM57_2961.
Succinyl-CoA <=> Succinate. Succinyl-CoA + Acetate <=> Acetyl-CoA + Succinate (R10343, EC 2.8.3.18). Catalysed by succinyl-CoA:acetate CoA-transferase: DM57_07190.
